Pathway: Biosynthesis of nucleotide sugars - Mycobacterium tuberculosis EAI5
KEGG pathway mtx01250
Organism: Mycobacterium tuberculosis EAI5 (Prokaryotes > Bacteria > Actinomycetota > Mycobacterium)
Derived from the reference map by orthology, which does not show that the pathway is active here.
Class: Pathway map

UDP-MurNAc biosynthesis, Fru-6P => UDP-MurNAc (module M00995, complete in this genome):
(1) D-Fructose 6-phosphate => D-Glucosamine 6-phosphate. L-Glutamine + D-Fructose 6-phosphate <=> L-Glutamate + D-Glucosamine 6-phosphate (R00768, EC 2.6.1.16). Catalysed by glutamine---fructose-6-phosphate transaminase (isomerizing): M943_17705.
(2) D-Glucosamine 6-phosphate => alpha-D-Glucosamine 1-phosphate. alpha-D-Glucosamine 1-phosphate <=> D-Glucosamine 6-phosphate (R02060, EC 5.4.2.10). Catalysed by phosphoglucosamine mutase: M943_17730.
(3) alpha-D-Glucosamine 1-phosphate => N-Acetyl-alpha-D-glucosamine 1-phosphate. Acetyl-CoA + alpha-D-Glucosamine 1-phosphate <=> CoA + N-Acetyl-alpha-D-glucosamine 1-phosphate (R05332, EC 2.3.1.157). Catalysed by bifunctional UDP-N-acetylglucosamine pyrophosphorylase / glucosamine-1-phosphate N-acetyltransferase: glmU (M943_05350).
(4) N-Acetyl-alpha-D-glucosamine 1-phosphate => UDP-N-acetyl-alpha-D-glucosamine. UTP + N-Acetyl-alpha-D-glucosamine 1-phosphate <=> Diphosphate + UDP-N-acetyl-alpha-D-glucosamine (R00416, EC 2.7.7.23). Catalysed by bifunctional UDP-N-acetylglucosamine pyrophosphorylase / glucosamine-1-phosphate N-acetyltransferase: glmU.
(5) UDP-N-acetyl-alpha-D-glucosamine => UDP-N-acetyl-3-(1-carboxyvinyl)-D-glucosamine. Phosphoenolpyruvate + UDP-N-acetyl-alpha-D-glucosamine <=> UDP-N-acetyl-3-(1-carboxyvinyl)-D-glucosamine + Orthophosphate (R00660, EC 2.5.1.7). Catalysed by UDP-N-acetylglucosamine 1-carboxyvinyltransferase: M943_06885.
(6) UDP-N-acetyl-3-(1-carboxyvinyl)-D-glucosamine => UDP-N-acetylmuramate. UDP-N-acetylmuramate + NAD+ <=> UDP-N-acetyl-3-(1-carboxyvinyl)-D-glucosamine + NADH + H+ (R03191, EC 1.3.1.98). Catalysed by UDP-N-acetylmuramate dehydrogenase: murB (M943_02500). Alternatively: UDP-N-acetylmuramate + NADP+ <=> UDP-N-acetyl-3-(1-carboxyvinyl)-D-glucosamine + NADPH + H+ (R03192, EC 1.3.1.98). Catalysed by UDP-N-acetylmuramate dehydrogenase: murB.

UDP-Glc biosynthesis, Glc => UDP-Glc (module M00549, complete in this genome):
(1) alpha-D-Glucose => alpha-D-Glucose 6-phosphate. ATP + alpha-D-Glucose <=> ADP + alpha-D-Glucose 6-phosphate (R01786, EC 2.7.1.2). Catalysed by glucokinase: M943_03395. Alternatively: Polyphosphate + alpha-D-Glucose <=> Polyphosphate + alpha-D-Glucose 6-phosphate (R02189, EC 2.7.1.63). Catalysed by polyphosphate glucokinase: M943_13970.
(2) alpha-D-Glucose 6-phosphate => D-Glucose 1-phosphate. D-Glucose 1-phosphate <=> alpha-D-Glucose 6-phosphate (R00959, EC 5.4.2.2). Catalysed by phosphoglucomutase: M943_15840.
(3) D-Glucose 1-phosphate => UDP-glucose. UTP + D-Glucose 1-phosphate <=> Diphosphate + UDP-glucose (R00289, EC 2.7.7.9). Catalysed by UTP--glucose-1-phosphate uridylyltransferase: M943_05210.

dTDP-L-Rha biosynthesis, Glc-1P => dTDP-L-Rha (module M00793, complete in this genome):
(1) D-Glucose 1-phosphate => dTDP-glucose. dTTP + D-Glucose 1-phosphate <=> Diphosphate + dTDP-glucose (R02328, EC 2.7.7.24). Catalysed by glucose-1-phosphate thymidylyltransferase: M943_01755.
(2) dTDP-glucose => dTDP-4-oxo-6-deoxy-D-glucose. dTDP-glucose <=> dTDP-4-oxo-6-deoxy-D-glucose + H2O (R06513, EC 4.2.1.46). Catalysed by dTDP-glucose 4,6-dehydratase: M943_17840, M943_19445.
(3) dTDP-4-oxo-6-deoxy-D-glucose <=> dTDP-4-dehydro-beta-L-rhamnose (R06514, EC 5.1.3.13). Catalysed by dTDP-4-dehydrorhamnose 3,5-epimerase: M943_17845.
(4) dTDP-4-dehydro-beta-L-rhamnose => dTDP-L-rhamnose. dTDP-L-rhamnose + NADP+ <=> dTDP-4-dehydro-beta-L-rhamnose + NADPH + H+ (R02777, EC 1.1.1.133). Catalysed by dTDP-4-dehydrorhamnose reductase: M943_16880.

GDP-Man biosynthesis, Fru-6P => GDP-Man (module M01000, complete in this genome):
(1) D-Fructose 6-phosphate <=> D-Mannose 6-phosphate. D-Mannose 6-phosphate <=> D-Fructose 6-phosphate (R00772, EC 5.3.1.8). Catalysed by mannose-6-phosphate isomerase: M943_16815.
(2) D-Mannose 6-phosphate <=> D-Mannose 1-phosphate (R01818, EC 5.4.2.8). Catalysed by phosphomannomutase: manB (M943_16825), M943_17090.
(3) D-Mannose 1-phosphate => GDP-mannose. GTP + D-Mannose 1-phosphate <=> Diphosphate + GDP-mannose (R00885, EC 2.7.7.13). Catalysed by mannose-1-phosphate guanylyltransferase: M943_16870.

GDP-D-Rha biosynthesis, GDP-Man => GDP-D-Rha (module M01018, complete in this genome):
(1) GDP-mannose => GDP-4-dehydro-6-deoxy-D-mannose. GDP-mannose <=> GDP-4-dehydro-6-deoxy-D-mannose + H2O (R00888, EC 4.2.1.47). Catalysed by GDPmannose 4,6-dehydratase: M943_07915.
(2) GDP-4-dehydro-6-deoxy-D-mannose => GDP-6-deoxy-D-mannose. GDP-6-deoxy-D-mannose + NAD+ <=> GDP-4-dehydro-6-deoxy-D-mannose + NADH + H+ (R03397, EC 1.1.1.281). Catalysed by GDP-4-dehydro-6-deoxy-D-mannose reductase: M943_00620. Alternatively: GDP-6-deoxy-D-mannose + NADP+ <=> GDP-4-dehydro-6-deoxy-D-mannose + NADPH + H+ (R03399, EC 1.1.1.281). Catalysed by GDP-4-dehydro-6-deoxy-D-mannose reductase: M943_00620.

UDP-Gal biosynthesis, Gal => UDP-Gal (module M00554, complete in this genome):
(1) alpha-D-Galactose => alpha-D-Galactose 1-phosphate. ATP + alpha-D-Galactose <=> ADP + alpha-D-Galactose 1-phosphate (R01092, EC 2.7.1.6). Catalysed by galactokinase: M943_03215.
(2) alpha-D-Galactose 1-phosphate => UDP-alpha-D-galactose. UDP-glucose + alpha-D-Galactose 1-phosphate <=> D-Glucose 1-phosphate + UDP-alpha-D-galactose (R00955, EC 2.7.7.12). Catalysed by UDPglucose--hexose-1-phosphate uridylyltransferase: M943_03210.

UDP-Galf biosynthesis, UDP-Glc => UDP-Galf (module M01004, complete in this genome):
(1) UDP-glucose <=> UDP-alpha-D-galactose (R00291, EC 5.1.3.2). Catalysed by UDP-glucose 4-epimerase: M943_02610, M943_17850, M943_18665.
(2) UDP-alpha-D-galactose <=> UDP-alpha-D-galactofuranose (R00505, EC 5.4.99.9). Catalysed by UDP-galactopyranose mutase: M943_19565.

GDP-DDmanHep biosynthesis, sedoheptulose-7P => GDP-DDmanHep (module M01028, partly present):
(1) Sedoheptulose 7-phosphate <=> D-glycero-alpha-D-manno-Heptose 7-phosphate (R09769, EC 5.3.1.28). Catalysed by D-sedoheptulose 7-phosphate isomerase: M943_00625.
(2) D-glycero-alpha-D-manno-Heptose 7-phosphate => D-glycero-alpha-D-manno-Heptose 1,7-bisphosphate. Reaction R09770. No gene is listed for this step.
(3) D-glycero-alpha-D-manno-Heptose 1,7-bisphosphate => D-glycero-alpha-D-manno-Heptose 1-phosphate. D-glycero-alpha-D-manno-Heptose 1,7-bisphosphate + H2O <=> D-glycero-alpha-D-manno-Heptose 1-phosphate + Orthophosphate (R09771, EC 3.1.3.83). Catalysed by D-glycero-D-manno-heptose 1,7-bisphosphate phosphatase: M943_00630.
(4) D-glycero-alpha-D-manno-Heptose 1-phosphate => GDP-D-glycero-alpha-D-manno-heptose. Reaction R09772. No gene is listed for this step.

Further reactions:
  Sedoheptulose 7-phosphate <=> D-glycero-beta-D-manno-Heptose 7-phosphate (R05645, EC 5.3.1.28). Catalysed by D-sedoheptulose 7-phosphate isomerase: M943_00625.
  D-glycero-beta-D-manno-Heptose 1,7-bisphosphate => D-glycero-beta-D-manno-Heptose 1-phosphate. D-glycero-beta-D-manno-Heptose 1,7-bisphosphate + H2O <=> D-glycero-beta-D-manno-Heptose 1-phosphate + Orthophosphate (R05647, EC 3.1.3.82). Catalysed by D-glycero-D-manno-heptose 1,7-bisphosphate phosphatase: M943_00630.
  dTDP-4-oxo-6-deoxy-D-glucose => dTDP-4-amino-4,6-dideoxy-D-galactose. dTDP-4-amino-4,6-dideoxy-D-galactose + 2-Oxoglutarate <=> dTDP-4-oxo-6-deoxy-D-glucose + L-Glutamate (R04438, EC 2.6.1.59). Catalysed by dTDP-4-amino-4,6-dideoxygalactose transaminase: M943_07885.
  UDP-glucose => UDP-glucuronate. UDP-glucose + H2O + 2 NAD+ <=> UDP-glucuronate + 2 NADH + 2 H+ (R00286, EC 1.1.1.22). Catalysed by UDPglucose 6-dehydrogenase: M943_01700.
  GDP-4-dehydro-6-deoxy-D-mannose => GDP-L-fucose. GDP-L-fucose + NADP+ <=> GDP-4-dehydro-6-deoxy-D-mannose + NADPH + H+ (R05692, EC 1.1.1.271). Catalysed by GDP-L-fucose synthase: M943_07920.
  D-Glucose 1-phosphate => ADP-glucose. ATP + D-Glucose 1-phosphate <=> Diphosphate + ADP-glucose (R00948, EC 2.7.7.27). Catalysed by glucose-1-phosphate adenylyltransferase: M943_06345.
  dTDP-6-deoxy-beta-L-talose <=> dTDP-L-rhamnose (R10279, EC 5.1.3.25). Catalysed by dTDP-L-rhamnose 4-epimerase: M943_02780.
  alpha-D-Glucose 6-phosphate <=> D-Fructose 6-phosphate (R13199, EC 5.3.1.9). Catalysed by glucose-6-phosphate isomerase: pgi (M943_04950).
  UDP-L-arabinose <=> UDP-L-arabinofuranose (R09009, EC 5.4.99.9). Catalysed by UDP-galactopyranose mutase: M943_19565.

Modules complete in this genome:
  UDP-Glc biosynthesis, Glc => UDP-Glc (M00549)
  UDP-Gal biosynthesis, Gal => UDP-Gal (M00554)
  dTDP-L-Rha biosynthesis, Glc-1P => dTDP-L-Rha (M00793)
  UDP-GlcNAc biosynthesis, prokaryotes, Fru-6P => UDP-GlcNAc (M00909)
  UDP-MurNAc biosynthesis, Fru-6P => UDP-MurNAc (M00995)
  GDP-L-Fuc biosynthesis, GDP-Man => GDP-L-Fuc (M01016)
  UDP-Galf biosynthesis, UDP-Glc => UDP-Galf (M01004)
  GDP-Man biosynthesis, Fru-6P => GDP-Man (M01000)
  GDP-D-Rha biosynthesis, GDP-Man => GDP-D-Rha (M01018)
